blankName (saracardoso/Metabolic_Models): Fatty acid desaturation (even-chain)
Organism: Homo sapiens
12 reactions and 6 genes.

1. MAR02281, EC 1.14.19.1
   H+ + myristoyl-CoA + NADPH + O2 -> (9E)-tetradecenoyl-CoA + 2 H2O + NADP+  (cytosol)
   Genes: SCD or SCD5 Closed in the default model.

2. MAR02282, EC 1.14.19.1
   H+ + myristoyl-CoA + NADPH + O2 -> (7Z)-tetradecenoyl-CoA + 2 H2O + NADP+  (cytosol)
   Genes: SCD or SCD5 Closed in the default model.

3. MAR02284, EC 1.14.19.1
   H+ + myristoyl-CoA + NADPH + O2 -> 5-tetradecenoyl-CoA + 2 H2O + NADP+  (cytosol)
   Genes: SCD or SCD5 Closed in the default model.

4. MAR02286, EC 1.14.19.1
   H+ + NADPH + O2 + palmitoyl-CoA -> 2 H2O + NADP+ + palmitoleoyl-CoA  (cytosol)
   Genes: SCD or SCD5 Closed in the default model.

5. MAR02287, EC 1.14.19.1
   H+ + NADPH + O2 + palmitoyl-CoA -> 7-hexadecenoyl-CoA + 2 H2O + NADP+  (cytosol)
   Genes: SCD or SCD5 Closed in the default model.

6. MAR02292, EC 1.14.19.1
   H+ + NADPH + O2 + stearoyl-CoA -> (13Z)-octadecenoyl-CoA + 2 H2O + NADP+  (cytosol)
   Genes: SCD or SCD5 Closed in the default model.

7. MAR02293, EC 1.14.19.1
   H+ + NADPH + O2 + stearoyl-CoA -> cis-vaccenoyl-CoA + 2 H2O + NADP+  (cytosol)
   Genes: SCD or SCD5 Closed in the default model.

8. MAR02294, EC 1.14.19.1
   H+ + NADPH + O2 + stearoyl-CoA -> 2 H2O + NADP+ + oleoyl-CoA  (cytosol)
   Genes: SCD or SCD5 or FADS6 Closed in the default model.

9. MAR02359, EC 1.14.19.-
   H+ + NADPH + O2 + oleoyl-CoA -> (6Z,9Z)-octadecadienoyl-CoA + 2 H2O + NADP+  (cytosol)
   Genes: FADS2 or FADS1 or FADS3 Closed in the default model.

10. MAR02295, EC 1.14.19.1
   H+ + NADPH + O2 + stearoyl-CoA -> (9E)-octadecenoyl-CoA + 2 H2O + NADP+  (cytosol)
   Genes: SCD or SCD5 Closed in the default model.

11. MAR02296, EC 1.14.19.1
   H+ + NADPH + O2 + stearoyl-CoA -> (7Z)-octadecenoyl-CoA + 2 H2O + NADP+  (cytosol)
   Genes: SCD or SCD5

12. MAR02365, EC 1.14.19.-
   (8Z,11Z)-eicosadienoyl-CoA + H+ + NADPH + O2 -> (5Z,8Z,11Z)-eicosatrienoyl-CoA + 2 H2O + NADP+  (cytosol)
   Genes: FADS2 or FADS1 or FADS3